A KEGG organism pathway
Organism: Nymphaea colorata (blue-petal water lily) (Eukaryotes > Plants > Basal angiosperms > Water-lily family) (part 4 of 5)
Genes are placed on KEGG's reference pathway by orthology. The organism may not use every step.

## Further reactions
- Isopentenyladenosine-5'-triphosphate <=> trans-Zeatin riboside triphosphate. Isopentenyladenosine-5'-triphosphate + [Reduced NADPH---hemoprotein reductase] + Oxygen <=> trans-Zeatin riboside triphosphate + [Oxidized NADPH---hemoprotein reductase] + H2O (R08053). Catalysed by cytokinin trans-hydroxylase: 116259123, 116262836.
- Dimethylallyl diphosphate <=> 1-Hydroxy-2-methyl-2-butenyl 4-diphosphate. Dimethylallyl diphosphate + 2 Oxidized ferredoxin + H2O <=> 1-Hydroxy-2-methyl-2-butenyl 4-diphosphate + 2 Reduced ferredoxin + 2 H+ (R08210, EC 1.17.7.4). Catalysed by 4-hydroxy-3-methylbut-2-en-1-yl diphosphate reductase: 116250448, 116253574.
- Menaquinone <=> Menaquinol. Menaquinone + H+ + NADH <=> Menaquinol + NAD+ (R02964, EC 1.6.5.2). Catalysed by NAD(P)H dehydrogenase (quinone): 116246415, 116250159, 116256029, 116256930, 116263505.
- Phylloquinol <=> Phylloquinone. Phylloquinone + NADH + H+ <=> Phylloquinol + NAD+ (R03816, EC 1.6.5.2). Catalysed by NAD(P)H dehydrogenase (quinone): 116246415, 116250159, 116256029, 116256930, 116263505.
- L-Glutamate <=> 2-Oxoglutarate. 2 L-Glutamate + NAD+ <=> L-Glutamine + 2-Oxoglutarate + NADH + H+ (R00093, EC 1.4.1.14). Catalysed by glutamate synthase (NADH): 116266917.
- 2-Oxoglutarate <=> Succinyl-CoA. 2-Oxoglutarate + CoA + NAD+ <=> Succinyl-CoA + CO2 + NADH + H+ (R08549, EC 1.2.1.105). Catalysed by 2-oxoglutarate dehydrogenase E1 component: 116254317; dihydrolipoyl dehydrogenase: 116254757, 116262105; 2-oxoglutarate dehydrogenase E2 component (dihydrolipoamide succinyltransferase): 116247717, 116258687.
- L-Glutamate <=> L-Glutamyl 5-phosphate. ATP + L-Glutamate <=> ADP + L-Glutamyl 5-phosphate (R00239, EC 2.7.2.11). Catalysed by delta-1-pyrroline-5-carboxylate synthetase: 116256258.
- L-Glutamate <=> N-Acetyl-L-glutamate. Acetyl-CoA + L-Glutamate <=> CoA + N-Acetyl-L-glutamate (R00259, EC 2.3.1.1). Catalysed by glutamate N-acetyltransferase / amino-acid N-acetyltransferase: 116255835; amino-acid N-acetyltransferase: 116250189.
- N-Acetyl-L-glutamate <=> N-Acetyl-L-glutamate 5-phosphate. ATP + N-Acetyl-L-glutamate <=> ADP + N-Acetyl-L-glutamate 5-phosphate (R02649, EC 2.7.2.8). Catalysed by acetylglutamate kinase: 116253433.
- Uroporphyrinogen I <=> Coproporphyrinogen I. Uroporphyrinogen I <=> Coproporphyrinogen I + 4 CO2 (R04972, EC 4.1.1.37). Catalysed by uroporphyrinogen decarboxylase: 116249010, 116267087.
- Coproporphyrinogen III <=> Coproporphyrin III. Coproporphyrinogen III + 3 Oxygen <=> Coproporphyrin III + 3 Hydrogen peroxide (R04178, EC 1.3.3.15). Catalysed by protoporphyrinogen/coproporphyrinogen III oxidase: 116250994, 116263173.
- Protoporphyrin <=> Magnesium protoporphyrin. ATP + Protoporphyrin + Magnesium cation + H2O <=> ADP + Orthophosphate + Magnesium protoporphyrin + 2 H+ (R03877, EC 6.6.1.1). Catalysed by magnesium chelatase subunit H: 116266924; magnesium chelatase subunit D: 116248315; magnesium chelatase subunit I: 116246319.
- Magnesium protoporphyrin <=> Magnesium protoporphyrin monomethyl ester. S-Adenosyl-L-methionine + Magnesium protoporphyrin <=> S-Adenosyl-L-homocysteine + Magnesium protoporphyrin monomethyl ester (R04237, EC 2.1.1.11). Catalysed by magnesium-protoporphyrin O-methyltransferase: 116260045.
- Magnesium protoporphyrin monomethyl ester <=> 13(1)-Hydroxy-magnesium-protoporphyrin IX 13-monomethyl ester. Magnesium protoporphyrin monomethyl ester + NADPH + H+ + Oxygen <=> 13(1)-Hydroxy-magnesium-protoporphyrin IX 13-monomethyl ester + NADP+ + H2O (R06265, EC 1.14.13.81). Catalysed by magnesium-protoporphyrin IX monomethyl ester (oxidative) cyclase: 116259868, 116264152.
- 13(1)-Hydroxy-magnesium-protoporphyrin IX 13-monomethyl ester <=> 13(1)-Oxo-magnesium-protoporphyrin IX 13-monomethyl ester. 13(1)-Hydroxy-magnesium-protoporphyrin IX 13-monomethyl ester + NADPH + H+ + Oxygen <=> 13(1)-Oxo-magnesium-protoporphyrin IX 13-monomethyl ester + NADP+ + 2 H2O (R06266, EC 1.14.13.81). Catalysed by magnesium-protoporphyrin IX monomethyl ester (oxidative) cyclase: 116259868, 116264152.
- 13(1)-Oxo-magnesium-protoporphyrin IX 13-monomethyl ester <=> Divinylprotochlorophyllide. 13(1)-Oxo-magnesium-protoporphyrin IX 13-monomethyl ester + NADPH + H+ + Oxygen <=> Divinylprotochlorophyllide + NADP+ + 2 H2O (R06267, EC 1.14.13.81). Catalysed by magnesium-protoporphyrin IX monomethyl ester (oxidative) cyclase: 116259868, 116264152.
- Heme <=> Heme O. Heme + H2O + trans,trans-Farnesyl diphosphate <=> Heme O + Diphosphate (R07411, EC 2.5.1.141). Catalysed by heme o synthase: 116266437.
- Heme O <=> Heme A. Heme O + H2O + 2 Acceptor <=> Heme A + 2 Reduced acceptor (R07412, EC 1.17.99.9). Catalysed by heme a synthase: 116259400.
- Heme <=> Biliverdin. Heme + 6 Reduced ferredoxin + 3 Oxygen + 6 H+ <=> Biliverdin + Fe2+ + CO + 6 Oxidized ferredoxin + 3 H2O (R11579, EC 1.14.15.20). Catalysed by heme oxygenase (biliverdin-producing, ferredoxin): 116249037, 116267771.
- 3-Phospho-D-glycerate <=> 3-Phospho-D-glyceroyl phosphate. ATP + 3-Phospho-D-glycerate <=> ADP + 3-Phospho-D-glyceroyl phosphate (R01512, EC 2.7.2.3). Catalysed by phosphoglycerate kinase: 116264415, 116264687, 116265252, 116265740, 116267542.
- 3-Phospho-D-glycerate <=> 3-Phosphonooxypyruvate. 3-Phospho-D-glycerate + NAD+ <=> 3-Phosphonooxypyruvate + NADH + H+ (R01513, EC 1.1.1.95). Catalysed by D-3-phosphoglycerate dehydrogenase / 2-oxoglutarate reductase: 116251333, 116253482, 116261586.
- L-Serine <=> Pyruvate. L-Serine <=> Pyruvate + Ammonia (R00220, EC 4.3.1.19). Catalysed by threonine dehydratase: 116247383, 116248878.
- L-Serine <=> O-Phospho-L-serine. O-Phospho-L-serine + H2O <=> L-Serine + Orthophosphate (R00582, EC 3.1.3.3). Catalysed by phosphoserine phosphatase: 116253905, 116263094.
- O-Phospho-L-serine <=> 3-Phosphonooxypyruvate. O-Phospho-L-serine + 2-Oxoglutarate <=> 3-Phosphonooxypyruvate + L-Glutamate (R04173, EC 2.6.1.52). Catalysed by phosphoserine aminotransferase: 116253814, 116261683.
- L-Cystathionine <=> L-Homocysteine. L-Cystathionine + H2O <=> L-Homocysteine + Ammonia + Pyruvate (R01286, EC 4.4.1.13). Catalysed by cysteine-S-conjugate beta-lyase: 116262318.
- 2-(2'-Methylthio)ethylmalic acid <=> 3-(2'-Methylthio)ethylmalic acid (R08620, EC 4.2.1.170). Catalysed by 3-isopropylmalate/(R)-2-methylmalate dehydratase large subunit: 116265712.
- 2-Oxo-5-methylthiopentanoic acid <=> Homomethionine. 2-Oxo-5-methylthiopentanoic acid + L-Amino acid <=> Homomethionine + 2-Oxo acid (R08622, EC 2.6.1.-). Catalysed by branched-chain amino acid aminotransferase: 116251584, 116260472, 116261517.
- L-Homocysteine <=> L-Methionine. 5-Methyltetrahydropteroyltri-L-glutamate + L-Homocysteine <=> Tetrahydropteroyltri-L-glutamate + L-Methionine (R04405, EC 2.1.1.14). Catalysed by 5-methyltetrahydropteroyltriglutamate--homocysteine methyltransferase: 116248427, 116256351, 116259904.
- L-Homocysteine <=> L-Methionine. S-Methyl-L-methionine + L-Homocysteine <=> 2 L-Methionine (R11063, EC 2.1.1.10). Catalysed by homocysteine S-methyltransferase: 116248142, 116258476.
- 2-Phospho-D-glycerate <=> Phosphoenolpyruvate. 2-Phospho-D-glycerate <=> Phosphoenolpyruvate + H2O (R00658, EC 4.2.1.11). Catalysed by enolase 1/2/3: 116256672, 116258325, 116264766.
- 2-Phospho-D-glycerate <=> 3-Phospho-D-glycerate (R01518, EC 5.4.2.11, 5.4.2.12). Catalysed by 2,3-bisphosphoglycerate-dependent phosphoglycerate mutase: 116258418; 2,3-bisphosphoglycerate-independent phosphoglycerate mutase: 116254341; 2,3-bisphosphoglycerate-dependent phosphoglycerate mutase: 116258613.
- Ammonia <=> L-Glutamine. L-Glutamine + H2O <=> L-Glutamate + Ammonia (R00256, EC 6.3.5.5). Catalysed by carbamoyl-phosphate synthase large subunit: 116254216; carbamoyl-phosphate synthase small subunit: 116253733.
- L-Proline <=> (S)-1-Pyrroline-5-carboxylate. L-Proline + NAD+ <=> (S)-1-Pyrroline-5-carboxylate + NADH + H+ (R01248, EC 1.5.1.2). Catalysed by pyrroline-5-carboxylate reductase: 116258703.
- L-Proline <=> (S)-1-Pyrroline-5-carboxylate. L-Proline + NADP+ <=> (S)-1-Pyrroline-5-carboxylate + NADPH + H+ (R01251, EC 1.5.1.2). Catalysed by pyrroline-5-carboxylate reductase: 116258703.
- L-Proline <=> (S)-1-Pyrroline-5-carboxylate. L-Proline + Quinone <=> (S)-1-Pyrroline-5-carboxylate + Hydroquinone (R01253, EC 1.5.5.2). Catalysed by proline dehydrogenase: 116259391, 116259712.
- ATP + Glycerol <=> ADP + sn-Glycerol 3-phosphate (R00847, EC 2.7.1.30). Catalysed by glycerol kinase: 116253411.
- Links sn-Glycerol 3-phosphate and Glycerol. sn-Glycerol 3-phosphate + H2O <=> Glycerol + Orthophosphate (R00841, EC 3.1.3.21). Catalysed by (DL)-glycerol-3-phosphatase: 116251648.
- ADP <=> ATP. ATP + H2O <=> ADP + Orthophosphate (R00086, EC 3.6.1.15, 3.6.1.5). Catalysed by apyrase: 116248661, 116259942; nucleoside-triphosphatase: 116247872; apyrase: 116260295.
- Links 1-Acylglycerol and Glycerol. 1-Acylglycerol + H2O <=> Glycerol + Fatty acid (R01351, EC 3.1.1.23). Catalysed by acylglycerol lipase: 116257596, 116258981, 116263595, 116264442.
- Links D-Glyceraldehyde and D-Glycerate. D-Glyceraldehyde + NAD+ + H2O <=> D-Glycerate + NADH + H+ (R01752, EC 1.2.1.3). Catalysed by aldehyde dehydrogenase (NAD+): 116245278, 116250570, 116259855, 116266918, 116268098; aldehyde dehydrogenase family 7 member A1: 116258957.
- Links Triacylglycerol and 1,2-Diacyl-sn-glycerol. Triacylglycerol + H2O <=> 1,2-Diacyl-sn-glycerol + Fatty acid (R02250, EC 3.1.1.3). Catalysed by gastric triacylglycerol lipase: 116245552; TAG lipase / steryl ester hydrolase / phospholipase A2 / LPA acyltransferase: 116248387.
- 1,2-Diacyl-sn-glycerol <=> Phosphatidate. Phosphatidate + H2O <=> 1,2-Diacyl-sn-glycerol + Orthophosphate (R02239, EC 3.1.3.4). Catalysed by phosphatidate phosphatase LPIN: 116250312, 116254206, 116262154; diacylglycerol diphosphate phosphatase / phosphatidate phosphatase: 116246682, 116248588, 116249199, 116264448, 116265007.
- Phosphatidylserine <=> Phosphatidylethanolamine. Phosphatidylserine <=> Phosphatidylethanolamine + CO2 (R02055, EC 4.1.1.65). Catalysed by phosphatidylserine decarboxylase: 116265127, 116266885.
- Phosphatidylethanolamine <=> Phosphatidate. Phosphatidylethanolamine + H2O <=> Ethanolamine + Phosphatidate (R02051, EC 3.1.4.4). Catalysed by phospholipase D1/2: 116246145, 116247725, 116251054, 116253133, 116254934, 116255657, 116260858, 116261045, 116262022, 116262536, 116267537; phospholipase D3/4: 116252932.
- Phosphatidate <=> CDP-diacylglycerol. CTP + Phosphatidate <=> Diphosphate + CDP-diacylglycerol (R01799, EC 2.7.7.41). Catalysed by phosphatidate cytidylyltransferase: 116260350, 116265281, 116267295.
- Phosphatidylcholine <=> Phosphatidate. Phosphatidylcholine + H2O <=> Phosphatidate + Choline (R01310, EC 3.1.4.4). Catalysed by phospholipase D1/2: 116246145, 116247725, 116251054, 116253133, 116254934, 116255657, 116260858, 116261045, 116262022, 116262536, 116267537; phospholipase D3/4: 116252932.
- Phosphatidate <=> 1-Acyl-sn-glycerol 3-phosphate. Phosphatidate + CoA <=> 1-Acyl-sn-glycerol 3-phosphate + Acyl-CoA (R02241, EC 2.3.1.51). Catalysed by 1-acyl-sn-glycerol-3-phosphate acyltransferase: 116262845; lysocardiolipin and lysophospholipid acyltransferase: 116250203, 116253627; lysophospholipid acyltransferase: 116260565; lysophosphatidic acid acyltransferase / lysophosphatidylinositol acyltransferase: 116253946, 116266567; TAG lipase / steryl ester hydrolase / phospholipase A2 / LPA acyltransferase: 116248387.
- Phosphatidylcholine <=> 1,2-Diacyl-sn-glycerol. Phosphatidylcholine + H2O <=> 1,2-Diacyl-sn-glycerol + Choline phosphate (R01312, EC 3.1.4.3). Catalysed by phospholipase C: 116253661, 116254466, 116257303, 116258108, 116267527.
- 1,2-Diacyl-sn-glycerol <=> Phosphatidate. ATP + 1,2-Diacyl-sn-glycerol <=> ADP + Phosphatidate (R02240, EC 2.7.1.107). Catalysed by diacylglycerol kinase (ATP): 116251080, 116257372, 116260497, 116264801.
- Links 1,2-Diacyl-sn-glycerol and Triacylglycerol. Phospholipid + 1,2-Diacyl-sn-glycerol <=> Lysophospholipid + Triacylglycerol (R05333, EC 2.3.1.158). Catalysed by phospholipid:diacylglycerol acyltransferase: 116262343.
- Links Triacylglycerol and 1,2-Diacyl-sn-glycerol. Triacylglycerol + CoA <=> 1,2-Diacyl-sn-glycerol + Acyl-CoA (R02251, EC 2.3.1.20). Catalysed by diacylglycerol O-acyltransferase 1: 116260096; diacylglycerol O-acyltransferase 2, plant: 116246455, 116265726; diacylglycerol O-acyltransferase 3, plant: 116245885; diacylglycerol/phytol O-acyltransferase: 116254771, 116257981.
- Links 1,2-Diacyl-sn-glycerol and Sulfoquinovosyldiacylglycerol. UDP-6-sulfoquinovose + 1,2-Diacyl-sn-glycerol <=> Sulfoquinovosyldiacylglycerol + UDP (R06867). Catalysed by sulfoquinovosyltransferase: 116253859, 116256167.
- Phosphatidylcholine <=> (9Z,12Z,15Z)-Octadecatrienoic acid. Phosphatidylcholine + H2O <=> 1-Acyl-sn-glycero-3-phosphocholine + (9Z,12Z,15Z)-Octadecatrienoic acid (R07859, EC 3.1.1.4). Catalysed by secretory phospholipase A2: 116258519, 116262804; TAG lipase / steryl ester hydrolase / phospholipase A2 / LPA acyltransferase: 116248387.
- Phosphatidylcholine <=> (9Z,12Z,15Z)-Octadecatrienoic acid. Phosphatidylcholine + H2O <=> 2-Acyl-sn-glycero-3-phosphocholine + (9Z,12Z,15Z)-Octadecatrienoic acid (R07860, EC 3.1.1.32). Catalysed by phospholipase A1: 116260744, 116267531.
- Phosphatidylethanolamine <=> 1,2-Diacyl-sn-glycerol. Phosphatidylethanolamine + H2O <=> 1,2-Diacyl-sn-glycerol + Ethanolamine phosphate (R02052, EC 3.1.4.3). Catalysed by phospholipase C: 116253661, 116254466, 116257303, 116258108, 116267527.
- Phosphatidyl-N-methylethanolamine <=> Phosphatidyl-N-dimethylethanolamine. S-Adenosyl-L-methionine + Phosphatidyl-N-methylethanolamine <=> S-Adenosyl-L-homocysteine + Phosphatidyl-N-dimethylethanolamine (R03424, EC 2.1.1.71). Catalysed by phosphatidyl-N-methylethanolamine N-methyltransferase: 116251289.
- Phosphatidyl-N-dimethylethanolamine <=> Phosphatidylcholine. S-Adenosyl-L-methionine + Phosphatidyl-N-dimethylethanolamine <=> S-Adenosyl-L-homocysteine + Phosphatidylcholine (R01320, EC 2.1.1.71). Catalysed by phosphatidyl-N-methylethanolamine N-methyltransferase: 116251289.
- Phosphatidylethanolamine <=> 1,2-Diacyl-sn-glycerol. CDP-ethanolamine + 1,2-Diacyl-sn-glycerol <=> CMP + Phosphatidylethanolamine (R02057, EC 2.7.8.1). Catalysed by ethanolaminephosphotransferase: 116264377, 116268162.
- Phosphatidylserine <=> Phosphatidylethanolamine. Phosphatidylethanolamine + L-Serine <=> Phosphatidylserine + Ethanolamine (R07376, EC 2.7.8.29). Catalysed by phosphatidylserine synthase 2: 116246902, 116264166.
- ADP <=> ATP. ATP + NDP <=> ADP + Nucleoside triphosphate (R00331, EC 2.7.4.6). Catalysed by nucleoside-diphosphate kinase: 116245615, 116252126, 116264361, 116265386, 116267285, 116267286, 116267288.
- L-Ornithine <=> L-Glutamate 5-semialdehyde. L-Ornithine + 2-Oxoglutarate <=> L-Glutamate 5-semialdehyde + L-Glutamate (R00667, EC 2.6.1.13). Catalysed by ornithine--oxo-acid transaminase: 116267812.
- L-Glutamate 5-semialdehyde <=> L-Glutamyl 5-phosphate. L-Glutamate 5-semialdehyde + Orthophosphate + NADP+ <=> L-Glutamyl 5-phosphate + NADPH + H+ (R03313, EC 1.2.1.41). Catalysed by delta-1-pyrroline-5-carboxylate synthetase: 116256258.
- N-Acetyl-L-glutamate 5-semialdehyde <=> N-Acetyl-L-glutamate 5-phosphate. N-Acetyl-L-glutamate 5-semialdehyde + Orthophosphate + NADP+ <=> N-Acetyl-L-glutamate 5-phosphate + NADPH + H+ (R03443, EC 1.2.1.38). Catalysed by N-acetyl-gamma-glutamyl-phosphate reductase: 116253705.
- L-Ornithine <=> Putrescine. L-Ornithine <=> Putrescine + CO2 (R00670, EC 4.1.1.17). Catalysed by ornithine decarboxylase: 116247054.
- N-Methylputrescine <=> 1-Methylpyrrolinium. N-Methylputrescine + Oxygen + H+ <=> 1-Methylpyrrolinium + Hydrogen peroxide + Ammonia (R04027, EC 1.4.3.21). Catalysed by primary-amine oxidase: 116250522, 116257595.
- S-Adenosylmethioninamine + Putrescine <=> Spermidine. S-Adenosylmethioninamine + Putrescine <=> 5'-Methylthioadenosine + Spermidine (R01920, EC 2.5.1.16). Catalysed by spermidine synthase: 116252509, 116256212.
- sn-Glycerol 3-phosphate <=> Glycerone phosphate. sn-Glycerol 3-phosphate + NAD+ <=> Glycerone phosphate + NADH + H+ (R00842, EC 1.1.1.8). Catalysed by glycerol-3-phosphate dehydrogenase (NAD+): 116247769, 116254929, 116254958, 116259790.
- sn-Glycerol 3-phosphate <=> Glycerone phosphate. sn-Glycerol 3-phosphate + FAD <=> Glycerone phosphate + FADH2 (R00848, EC 1.1.5.3). Catalysed by glycerol-3-phosphate dehydrogenase: 116252897.
- sn-Glycerol 3-phosphate <=> 1-Acyl-sn-glycerol 3-phosphate. sn-Glycerol 3-phosphate + Acyl-CoA <=> 1-Acyl-sn-glycerol 3-phosphate + CoA (R00851, EC 2.3.1.15). Catalysed by glycerol-3-phosphate O-acyltransferase 3/4: 116255111; glycerol-3-phosphate acyltransferase: 116246780, 116254334, 116254364, 116255415, 116256723, 116263401, 116264560, 116265435.
- sn-Glycerol 3-phosphate <=> 2-Acyl-sn-glycerol 3-phosphate. sn-Glycerol 3-phosphate + Acyl-CoA <=> 2-Acyl-sn-glycerol 3-phosphate + CoA (R06872, EC 2.3.1.198). Catalysed by glycerol-3-phosphate acyltransferase: 116246780, 116254334, 116254364, 116255415, 116256723, 116263401, 116264560, 116265435.
- D-Ribulose 5-phosphate <=> D-Xylulose 5-phosphate (R01529, EC 5.1.3.1). Catalysed by ribulose-phosphate 3-epimerase: 116251549, 116255712.
- 4-Hydroxy-3-polyprenylbenzoate <=> 3,4-Dihydroxy-5-polyprenylbenzoate. 4-Hydroxy-3-polyprenylbenzoate + 2 Reduced [2Fe-2S] ferredoxin + Oxygen + 2 H+ <=> 3,4-Dihydroxy-5-polyprenylbenzoate + 2 Oxidized [2Fe-2S] ferredoxin + H2O (R08770, EC 1.14.15.45). Catalysed by 4-hydroxy-3-polyprenylbenzoate 5-hydroxylase / 2-methoxy-6-polyprenylphenol 4-hydroxylase: 116252065.
- 3,4-Dihydroxy-5-polyprenylbenzoate <=> 3-Methoxy-4-hydroxy-5-polyprenylbenzoate. 3,4-Dihydroxy-5-polyprenylbenzoate + S-Adenosyl-L-methionine <=> 3-Methoxy-4-hydroxy-5-polyprenylbenzoate + S-Adenosyl-L-homocysteine (R08771, EC 2.1.1.114). Catalysed by polyprenyldihydroxybenzoate methyltransferase / 3-demethylubiquinol 3-O-methyltransferase: 116247904.
- 3-Methoxy-4-hydroxy-5-polyprenylbenzoate <=> 2-Polyprenyl-6-methoxyphenol. 3-Methoxy-4-hydroxy-5-polyprenylbenzoate <=> 2-Polyprenyl-6-methoxyphenol + CO2 (R08772, EC 4.1.1.130). Catalysed by 4-hydroxy-3-methoxy-5-polyprenylbenzoate decarboxylase: 116267803.
- 2-Polyprenyl-6-methoxyphenol <=> 2-Polyprenyl-6-methoxy-1,4-benzoquinone. 2-Polyprenyl-6-methoxyphenol + Oxygen <=> 2-Polyprenyl-6-methoxy-1,4-benzoquinone + H2O (R08773, EC 1.14.13.-). Catalysed by 4-hydroxy-3-polyprenylbenzoate 5-hydroxylase / 2-methoxy-6-polyprenylphenol 4-hydroxylase: 116252065.
- 2-Polyprenyl-6-methoxy-1,4-benzoquinone <=> 2-Polyprenyl-3-methyl-6-methoxy-1,4-benzoquinone. 2-Polyprenyl-6-methoxy-1,4-benzoquinone + S-Adenosyl-L-methionine <=> 2-Polyprenyl-3-methyl-6-methoxy-1,4-benzoquinone + S-Adenosyl-L-homocysteine (R08774). Catalysed by 2-methoxy-6-polyprenyl-1,4-benzoquinol methylase: 116261944.
- 2-Polyprenyl-3-methyl-5-hydroxy-6-methoxy-1,4-benzoquinone <=> Ubiquinone. 2-Polyprenyl-3-methyl-5-hydroxy-6-methoxy-1,4-benzoquinone + S-Adenosyl-L-methionine <=> Ubiquinone + S-Adenosyl-L-homocysteine (R08781, EC 2.1.1.64). Catalysed by polyprenyldihydroxybenzoate methyltransferase / 3-demethylubiquinol 3-O-methyltransferase: 116247904.
- D-Fructose 6-phosphate <=> D-Fructose 1,6-bisphosphate. ATP + D-Fructose 6-phosphate <=> ADP + D-Fructose 1,6-bisphosphate (R00756, EC 2.7.1.11). Catalysed by 6-phosphofructokinase 1: 116250120, 116254580, 116256132, 116256205, 116257628, 116257629, 116257630, 116263287, 116265760.
- D-Fructose 1,6-bisphosphate <=> Glycerone phosphate + D-Glyceraldehyde 3-phosphate (R01068, EC 4.1.2.13). Catalysed by fructose-bisphosphate aldolase, class I: 116248331, 116248592, 116251408, 116259263, 116259725, 116261348, 116264207, 116264378.
- D-Glyceraldehyde 3-phosphate <=> Glycerone phosphate (R01015, EC 5.3.1.1). Catalysed by triosephosphate isomerase (TIM): 116248995, 116255379, 116260489.
- D-Glyceraldehyde 3-phosphate <=> 3-Phospho-D-glyceroyl phosphate. D-Glyceraldehyde 3-phosphate + Orthophosphate + NAD+ <=> 3-Phospho-D-glyceroyl phosphate + NADH + H+ (R01061, EC 1.2.1.12). Catalysed by glyceraldehyde 3-phosphate dehydrogenase (phosphorylating): 116248411, 116250500, 116253732, 116266280.
- D-Glyceraldehyde 3-phosphate + D-Fructose 6-phosphate <=> D-Erythrose 4-phosphate + D-Xylulose 5-phosphate. D-Fructose 6-phosphate + D-Glyceraldehyde 3-phosphate <=> D-Erythrose 4-phosphate + D-Xylulose 5-phosphate (R01067, EC 2.2.1.1). Catalysed by transketolase: 116262434, 116265413.
- D-Glyceraldehyde 3-phosphate + Sedoheptulose 7-phosphate <=> D-Xylulose 5-phosphate + D-Ribose 5-phosphate. Sedoheptulose 7-phosphate + D-Glyceraldehyde 3-phosphate <=> D-Ribose 5-phosphate + D-Xylulose 5-phosphate (R01641, EC 2.2.1.1). Catalysed by transketolase: 116262434, 116265413.
- D-Ribose 5-phosphate <=> 5-Phospho-alpha-D-ribose 1-diphosphate. ATP + D-Ribose 5-phosphate <=> AMP + 5-Phospho-alpha-D-ribose 1-diphosphate (R01049, EC 2.7.6.1). Catalysed by ribose-phosphate pyrophosphokinase: 116248063, 116253602, 116268052.
- D-Ribose 5-phosphate <=> D-Ribulose 5-phosphate (R01056, EC 5.3.1.6). Catalysed by ribose 5-phosphate isomerase A: 116247167, 116249085, 116261853, 116263900.
- D-Glyceraldehyde 3-phosphate + Sedoheptulose 7-phosphate <=> D-Erythrose 4-phosphate + D-Fructose 6-phosphate. Sedoheptulose 7-phosphate + D-Glyceraldehyde 3-phosphate <=> D-Erythrose 4-phosphate + D-Fructose 6-phosphate (R08575, EC 2.2.1.2). Catalysed by transaldolase: 116249248, 116252979, 116258035.
- D-Fructose 6-phosphate <=> D-Fructose 1,6-bisphosphate. D-Fructose 1,6-bisphosphate + H2O <=> D-Fructose 6-phosphate + Orthophosphate (R00762, EC 3.1.3.11). Catalysed by fructose-1,6-bisphosphatase I: 116250690, 116255130, 116266960.
- D-Fructose 6-phosphate <=> D-Fructose 1,6-bisphosphate. Diphosphate + D-Fructose 6-phosphate <=> Orthophosphate + D-Fructose 1,6-bisphosphate (R00764, EC 2.7.1.90). Catalysed by diphosphate-dependent phosphofructokinase: 116245800, 116257617.
- 2-Oxoadipate <=> Glutaryl-CoA. 2-Oxoadipate + CoA + NAD+ <=> Glutaryl-CoA + CO2 + NADH + H+ (R01933, EC 1.2.1.-). Catalysed by dihydrolipoyl dehydrogenase: 116254757, 116262105; 2-oxoglutarate dehydrogenase E2 component (dihydrolipoamide succinyltransferase): 116247717, 116258687.
- Glutaryl-CoA <=> Crotonoyl-CoA. Glutaryl-CoA + Electron-transferring flavoprotein <=> Crotonoyl-CoA + Reduced electron-transferring flavoprotein + CO2 (R02488, EC 1.3.8.6). Catalysed by glutaryl-CoA dehydrogenase: 116245304.
- L-2-Aminoadipate 6-semialdehyde <=> N6-(L-1,3-Dicarboxypropyl)-L-lysine. N6-(L-1,3-Dicarboxypropyl)-L-lysine + NAD+ + H2O <=> L-Glutamate + L-2-Aminoadipate 6-semialdehyde + NADH + H+ (R02313, EC 1.5.1.9). Catalysed by alpha-aminoadipic semialdehyde synthase: 116257349.
- N6-(L-1,3-Dicarboxypropyl)-L-lysine <=> L-Lysine. N6-(L-1,3-Dicarboxypropyl)-L-lysine + NADP+ + H2O <=> L-Lysine + 2-Oxoglutarate + NADPH + H+ (R00716, EC 1.5.1.8). Catalysed by alpha-aminoadipic semialdehyde synthase: 116257349.
- L-2-Aminoadipate <=> L-2-Aminoadipate 6-semialdehyde. L-2-Aminoadipate 6-semialdehyde + NAD+ + H2O <=> L-2-Aminoadipate + NADH + H+ (R03102, EC 1.2.1.31). Catalysed by aldehyde dehydrogenase family 7 member A1: 116258957.
- L-2-Aminoadipate <=> L-2-Aminoadipate 6-semialdehyde. L-2-Aminoadipate 6-semialdehyde + NADP+ + H2O <=> L-2-Aminoadipate + NADPH + H+ (R03103, EC 1.2.1.31). Catalysed by aldehyde dehydrogenase family 7 member A1: 116258957.
- Indole <=> L-Tryptophan. L-Serine + Indole <=> L-Tryptophan + H2O (R00674, EC 4.2.1.20). Catalysed by tryptophan synthase alpha chain: 116245844; tryptophan synthase beta chain: 116245708, 116263055; tryptophan synthase beta chain: 116258455.
- S-Adenosyl-L-methionine <=> S-Adenosylmethioninamine. S-Adenosyl-L-methionine + H+ <=> S-Adenosylmethioninamine + CO2 (R00178, EC 4.1.1.50). Catalysed by S-adenosylmethionine decarboxylase: 116250470, 116251677, 116253141, 116260154.
- Gibberellin A9 <=> Gibberellin A51. Gibberellin A9 + 2-Oxoglutarate + Oxygen <=> Gibberellin A51 + Succinate + CO2 (R06337, EC 1.14.11.13). Catalysed by gibberellin 2beta-dioxygenase: 116246827, 116247362, 116251414, 116262677, 116263833, 116263975, 116264402.
- Gibberellin A51 <=> Gibberellin A51-catabolite (R06343, EC 1.14.11.13). Catalysed by gibberellin 2beta-dioxygenase: 116246827, 116247362, 116251414, 116262677, 116263833, 116263975, 116264402.
- L-Arginine <=> Urea + L-Ornithine. L-Arginine + H2O <=> L-Ornithine + Urea (R00551, EC 3.5.3.1). Catalysed by arginase: 116266471.
- L-Arginine <=> Agmatine. L-Arginine <=> Agmatine + CO2 (R00566, EC 4.1.1.19). Catalysed by arginine decarboxylase: 116247036, 116261001.
- Agmatine <=> N-Carbamoylputrescine. Agmatine + H2O <=> N-Carbamoylputrescine + Ammonia (R01416, EC 3.5.3.12). Catalysed by agmatine deiminase: 116258443.
- Isocitrate <=> 2-Oxoglutarate. Isocitrate + NAD+ <=> 2-Oxoglutarate + CO2 + NADH + H+ (R00709, EC 1.1.1.41). Catalysed by isocitrate dehydrogenase (NAD+): 116264333, 116266350.
- Isocitrate <=> Oxalosuccinate. Isocitrate + NADP+ <=> Oxalosuccinate + NADPH + H+ (R01899, EC 1.1.1.42). Catalysed by isocitrate dehydrogenase: 116255121, 116264829, 116268182.
- Oxalosuccinate <=> 2-Oxoglutarate. Oxalosuccinate <=> 2-Oxoglutarate + CO2 (R00268, EC 1.1.1.42). Catalysed by isocitrate dehydrogenase: 116255121, 116264829, 116268182.
- (S)-Malate <=> Fumarate. (S)-Malate <=> Fumarate + H2O (R01082, EC 4.2.1.2). Catalysed by fumarate hydratase, class II: 116245541, 116254604.
- D-Glucose 1-phosphate <=> ADP-glucose. ADP-glucose + H2O <=> AMP + D-Glucose 1-phosphate (R00951, EC 3.6.1.21). Catalysed by ADP-sugar diphosphatase: 116263144.
- D-Glucose 1-phosphate <=> alpha-D-Glucose 6-phosphate (R00959, EC 5.4.2.2). Catalysed by phosphoglucomutase: 116247917, 116258396.
- alpha-D-Glucose 6-phosphate <=> beta-D-Glucose 6-phosphate (R02739, EC 5.1.3.15, 5.3.1.9). Catalysed by glucose-6-phosphate 1-epimerase: 116247238, 116247322, 116252374, 116267072, 116267190; glucose-6-phosphate isomerase: 116262580, 116264147.
- beta-D-Glucose 6-phosphate <=> D-Glucono-1,5-lactone 6-phosphate. beta-D-Glucose 6-phosphate + NADP+ <=> D-Glucono-1,5-lactone 6-phosphate + NADPH + H+ (R02736, EC 1.1.1.363, 1.1.1.49). Catalysed by glucose-6-phosphate 1-dehydrogenase: 116247736, 116247763, 116250089, 116258086, 116259280, 116262507.
- D-Glucono-1,5-lactone 6-phosphate <=> 6-Phospho-D-gluconate. D-Glucono-1,5-lactone 6-phosphate + H2O <=> 6-Phospho-D-gluconate (R02035, EC 3.1.1.31). Catalysed by 6-phosphogluconolactonase: 116257061, 116258744, 116259458, 116261374.
- 6-Phospho-D-gluconate <=> D-Ribulose 5-phosphate. 6-Phospho-D-gluconate + NADP+ <=> D-Ribulose 5-phosphate + CO2 + NADPH + H+ (R01528, EC 1.1.1.44). Catalysed by 6-phosphogluconate dehydrogenase: 116254479, 116258405, 116259057, 116262497.
- 6-Phospho-D-gluconate <=> D-Ribulose 5-phosphate. 6-Phospho-D-gluconate + NAD+ <=> D-Ribulose 5-phosphate + CO2 + NADH + H+ (R10221, EC 1.1.1.343). Catalysed by 6-phosphogluconate dehydrogenase: 116254479, 116258405, 116259057, 116262497.
- beta-D-Glucose 6-phosphate <=> D-Glucono-1,5-lactone 6-phosphate. beta-D-Glucose 6-phosphate + NAD+ <=> D-Glucono-1,5-lactone 6-phosphate + NADH + H+ (R10907, EC 1.1.1.363). Catalysed by glucose-6-phosphate 1-dehydrogenase: 116247736, 116247763, 116250089, 116258086, 116259280, 116262507.
- alpha-D-Glucose 6-phosphate <=> beta-D-Fructose 6-phosphate (R02740, EC 5.3.1.9). Catalysed by glucose-6-phosphate isomerase: 116262580, 116264147.
- alpha-D-Glucose 6-phosphate <=> D-Fructose 6-phosphate (R13199, EC 5.3.1.9). Catalysed by glucose-6-phosphate isomerase: 116262580, 116264147.
- D-Glucose 1-phosphate <=> D-Glucose 6-phosphate (R08639, EC 5.4.2.2). Catalysed by phosphoglucomutase: 116247917, 116258396.
- D-Glucose 6-phosphate <=> D-Glucose. ATP + D-Glucose <=> ADP + D-Glucose 6-phosphate (R00299, EC 2.7.1.1). Catalysed by hexokinase: 116248936, 116256027, 116258469, 116260477, 116264647.
- D-Gluconic acid <=> 6-Phospho-D-gluconate. ATP + D-Gluconic acid <=> ADP + 6-Phospho-D-gluconate (R01737, EC 2.7.1.12). Catalysed by gluconokinase: 116265555.
- D-Glucose 6-phosphate <=> D-Fructose 6-phosphate (R00771, EC 5.3.1.9). Catalysed by glucose-6-phosphate isomerase: 116262580, 116264147.
- D-Glucose 6-phosphate <=> 1D-myo-Inositol 3-phosphate (R07324, EC 5.5.1.4). Catalysed by myo-inositol-1-phosphate synthase: 116247996, 116258943.
- 1D-myo-Inositol 3-phosphate <=> myo-Inositol. 1D-myo-Inositol 3-phosphate + H2O <=> myo-Inositol + Orthophosphate (R01187, EC 3.1.3.25). Catalysed by myo-inositol-1(or 4)-monophosphatase: 116267404; inositol-phosphate phosphatase / L-galactose 1-phosphate phosphatase: 116259296; inositol-phosphate phosphatase / L-galactose 1-phosphate phosphatase / histidinol-phosphatase: 116246642.
- 1D-myo-Inositol 3-phosphate <=> myo-Inositol. ATP + myo-Inositol <=> ADP + 1D-myo-Inositol 3-phosphate (R07279, EC 2.7.1.64). Catalysed by 1D-myo-inositol 3-kinase: 116256069.
- Starch <=> D-Glucose 1-phosphate. Starch + Orthophosphate <=> Amylose + D-Glucose 1-phosphate (R02111, EC 2.4.1.1). Catalysed by glycogen phosphorylase: 116256666, 116257522, 116258293, 116258740; 4-alpha-glucanotransferase: 116248016, 116261482.
- Starch <=> Maltose + Dextrin. Starch <=> Dextrin + Maltose (R02112, EC 3.2.1.1, 3.2.1.2). Catalysed by alpha-amylase: 116248853, 116254756, 116257469, 116259384, 116259735, 116260805, 116260808, 116260809, 116261930, 116262648, 116262711, 116267418; beta-amylase: 116252107, 116252875, 116261294, 116265599.
- Maltodextrin <=> Maltose. Maltodextrin + H2O <=> Maltose (R11262, EC 3.2.1.1, 3.2.1.2). Catalysed by alpha-amylase: 116248853, 116254756, 116257469, 116259384, 116259735, 116260805, 116260808, 116260809, 116261930, 116262648, 116262711, 116267418; beta-amylase: 116252107, 116252875, 116261294, 116265599.
- alpha,alpha-Trehalose <=> D-Glucose. alpha,alpha-Trehalose + H2O <=> 2 D-Glucose (R00010, EC 3.2.1.28). Catalysed by alpha,alpha-trehalase: 116249078.
- Naringenin <=> Eriodictyol. Naringenin + [Reduced NADPH---hemoprotein reductase] + Oxygen <=> Eriodictyol + [Oxidized NADPH---hemoprotein reductase] + H2O (R02442, EC 1.14.14.81, 1.14.14.82). Catalysed by flavonoid 3'-monooxygenase: 116256966, 116257503, 116257504, 116257698, 116257842; flavonoid 3',5'-hydroxylase: 116260989, 116264364, 116264369.
- Eriodictyol <=> Taxifolin. Eriodictyol + 2-Oxoglutarate + Oxygen <=> Taxifolin + Succinate + CO2 (R03640, EC 1.14.11.9). Catalysed by naringenin 3-dioxygenase: 116245897, 116246718, 116247898, 116253956, 116263301.
- Taxifolin <=> Quercetin. Taxifolin + 2-Oxoglutarate + Oxygen <=> Quercetin + Succinate + CO2 + H2O (R02160, EC 1.14.20.6). Catalysed by flavonol synthase: 116259344, 116261229.
- Quercetin <=> Isoquercitrin. UDP-glucose + Quercetin <=> UDP + Isoquercitrin (R02158, EC 2.4.1.91). Catalysed by flavonol 3-O-glucosyltransferase: 116249850, 116253945, 116254175.
- Isoquercitrin <=> Rutin. Isoquercitrin + UDP-L-rhamnose <=> Rutin + UDP (R04900, EC 2.4.1.159). Catalysed by flavonol-3-O-glucoside L-rhamnosyltransferase: 116247234, 116247254, 116247419, 116247422, 116247423, 116247424, 116247425, 116248567, 116249567, 116251085, 116254083, 116254426, 116254701, 116254853.
- Quercetin <=> Myricetin. Quercetin + [Reduced NADPH---hemoprotein reductase] + Oxygen <=> Myricetin + [Oxidized NADPH---hemoprotein reductase] + H2O (R10258, EC 1.14.14.81). Catalysed by flavonoid 3',5'-hydroxylase: 116260989, 116264364, 116264369.
- Taxifolin <=> Dihydromyricetin. Taxifolin + [Reduced NADPH---hemoprotein reductase] + Oxygen <=> Dihydromyricetin + [Oxidized NADPH---hemoprotein reductase] + H2O (R03639, EC 1.14.14.81). Catalysed by flavonoid 3',5'-hydroxylase: 116260989, 116264364, 116264369.
- Dihydromyricetin <=> Myricetin. Dihydromyricetin + 2-Oxoglutarate + Oxygen <=> Myricetin + Succinate + CO2 + H2O (R06539, EC 1.14.20.6). Catalysed by flavonol synthase: 116259344, 116261229.
- Eriodictyol <=> Pentahydroxyflavanone. Eriodictyol + [Reduced NADPH---hemoprotein reductase] + Oxygen <=> Pentahydroxyflavanone + [Oxidized NADPH---hemoprotein reductase] + H2O (R04902, EC 1.14.14.81). Catalysed by flavonoid 3',5'-hydroxylase: 116260989, 116264364, 116264369.
- Pentahydroxyflavanone <=> Dihydromyricetin. Pentahydroxyflavanone + 2-Oxoglutarate + Oxygen <=> Dihydromyricetin + Succinate + CO2 (R05039, EC 1.14.11.9). Catalysed by naringenin 3-dioxygenase: 116245897, 116246718, 116247898, 116253956, 116263301.
- Apigenin <=> Luteolin. Apigenin + [Reduced NADPH---hemoprotein reductase] + Oxygen <=> Luteolin + [Oxidized NADPH---hemoprotein reductase] + H2O (R06537, EC 1.14.14.81, 1.14.14.82). Catalysed by flavonoid 3'-monooxygenase: 116256966, 116257503, 116257504, 116257698, 116257842; flavonoid 3',5'-hydroxylase: 116260989, 116264364, 116264369.
- O-Succinyl-L-homoserine <=> Succinate + L-Cystathionine. O-Succinyl-L-homoserine + L-Cysteine <=> L-Cystathionine + Succinate (R03260, EC 2.5.1.48). Catalysed by cystathionine gamma-synthase: 116259663.
- Succinate <=> Succinyl-CoA. GTP + Succinate + CoA <=> GDP + Orthophosphate + Succinyl-CoA (R00432, EC 6.2.1.4). Catalysed by succinyl-CoA synthetase alpha subunit: 116254440; succinyl-CoA synthetase beta subunit: 116252709.
- Succinate <=> Succinyl-CoA. ITP + Succinate + CoA <=> IDP + Orthophosphate + Succinyl-CoA (R00727, EC 6.2.1.4). Catalysed by succinyl-CoA synthetase alpha subunit: 116254440; succinyl-CoA synthetase beta subunit: 116252709.
- Succinate <=> Fumarate. Quinone + Succinate <=> Hydroquinone + Fumarate (R02164, EC 1.3.5.1). Catalysed by succinate dehydrogenase (ubiquinone) flavoprotein subunit: 116261372; succinate dehydrogenase (ubiquinone) iron-sulfur subunit: 116247981, 116255995; succinate dehydrogenase (ubiquinone) cytochrome b560 subunit: sdh3 (36487365); succinate dehydrogenase (ubiquinone) subunit 4: sdh4 (36487330).
- O-Phospho-L-homoserine <=> L-Cystathionine. O-Phospho-L-homoserine + L-Cysteine <=> L-Cystathionine + Orthophosphate (R13363, EC 2.5.1.160). Catalysed by plant cystathionine gamma-synthase: 116259663.

The pathway described above: Biosynthesis of secondary metabolites - Nymphaea colorata (blue-petal water lily)
KEGG pathway ncol01110
